One subsystem of Generic genome-scale metabolic model of Homo sapiens (WalhoutLab/eFPA), a genome-scale metabolic model of Homo sapiens: 38 reactions and 9 genes.

reaction | equation | compartment | EC | gene rule | PMID
Acyl Coenzyme A Oxidase | hexacosenoyl-CoA + O2 → H2O2 + trans,cis-2,17-hexacosadienoyl-CoA | peroxisome | 1.3.3.6 | ACOX3 or ACOX1 | -
Enoyl Coenzyme A Hydratase | H2O + trans,cis-2,17-hexacosadienoyl-CoA → 3(S)-hydroxy-hexacosenoyl-CoA | peroxisome | 4.2.1.17 | HADHA and EHHADH and ECI1 and ECI2 | -
3-Hydroxyacyl Coenzyme A Dehydrogenase | 3(S)-hydroxy-hexacosenoyl-CoA + NAD+ → 3-oxo-hexacosenoyl-CoA + H+ + NADH | peroxisome | 1.1.1.35, 1.1.1.211 | ACAA1 and EHHADH and HSD17B4 | -
Acetyl Coenzyme A C-Acyltransferase | 3-oxo-hexacosenoyl-CoA + CoA → (15Z)-tetracosenoyl-CoA + acetyl-CoA | peroxisome | 2.3.1.16 | ACAA1 and MYO5B | -
Acyl Coenzyme A Oxidase | (15Z)-tetracosenoyl-CoA + O2 → H2O2 + trans,cis-2,15-tetracosadienoyl-CoA | peroxisome | 1.3.3.6 | ACOX3 or ACOX1 | -
Enoyl Coenzyme A Hydratase | H2O + trans,cis-2,15-tetracosadienoyl-CoA → 3(S)-hydroxy-cis-15-tetracosaenoyl-CoA | peroxisome | 4.2.1.17 | HADHA and EHHADH and ECI1 and ECI2 | -
3-Hydroxyacyl Coenzyme A Dehydrogenase | 3(S)-hydroxy-cis-15-tetracosaenoyl-CoA + NAD+ → 3-oxo-cis-15-tetracosaenoyl-CoA + H+ + NADH | peroxisome | 1.1.1.35, 1.1.1.211 | ACAA1 and EHHADH and HSD17B4 | -
Acetyl Coenzyme A C-Acyltransferase | 3-oxo-cis-15-tetracosaenoyl-CoA + CoA → (13Z)-docosenoyl-CoA + acetyl-CoA | peroxisome | 2.3.1.16 | ACAA1 and MYO5B | -
Acyl Coenzyme A Oxidase | (13Z)-docosenoyl-CoA + O2 → H2O2 + trans,cis-2,13-docosadienoyl-CoA | peroxisome | 1.3.3.6 | ACOX3 or ACOX1 | -
Enoyl Coenzyme A Hydratase | H2O + trans,cis-2,13-docosadienoyl-CoA → 3(S)-hydroxy-13-cis-docosenoyl-CoA | peroxisome | 4.2.1.17 | HADHA and EHHADH and ECI1 and ECI2 | -
3-Hydroxyacyl Coenzyme A Dehydrogenase | 3(S)-hydroxy-13-cis-docosenoyl-CoA + NAD+ → 3-oxo-13cis-docosenoyl-CoA + H+ + NADH | peroxisome | 1.1.1.35, 1.1.1.211 | ACAA1 and EHHADH and HSD17B4 | -
Acetyl Coenzyme A C-Acyltransferase | 3-oxo-13cis-docosenoyl-CoA + CoA → (11Z)-eicosenoyl-CoA + acetyl-CoA | peroxisome | 2.3.1.16 | ACAA1 and MYO5B | -
Acyl Coenzyme A Oxidase | (11Z)-eicosenoyl-CoA + O2 → H2O2 + trans,cis-2,11-eicosadienoyl-CoA | peroxisome | 1.3.3.6 | ACOX3 or ACOX1 | -
Enoyl Coenzyme A Hydratase | H2O + trans,cis-2,11-eicosadienoyl-CoA → 3(S)-hydroxy-11-cis-eicosenoyl-CoA | peroxisome | 4.2.1.17 | HADHA and EHHADH and ECI1 and ECI2 | -
3-Hydroxyacyl Coenzyme A Dehydrogenase | 3(S)-hydroxy-11-cis-eicosenoyl-CoA + NAD+ → 3-oxo-11-cis-eicosenoyl-CoA + H+ + NADH | peroxisome | 1.1.1.35, 1.1.1.211 | ACAA1 and EHHADH and HSD17B4 | -
Acetyl Coenzyme A C-Acyltransferase | 3-oxo-11-cis-eicosenoyl-CoA + CoA → acetyl-CoA + oleoyl-CoA | peroxisome | 2.3.1.16 | ACAA1 and MYO5B | -
Acyl Coenzyme A Oxidase | O2 + oleoyl-CoA → H2O2 + trans,cis-octadeca-2,9-dienoyl-CoA | peroxisome | 1.3.3.6 | ACOX3 or ACOX1 | -
Enoyl Coenzyme A Hydratase | H2O + trans,cis-octadeca-2,9-dienoyl-CoA → (S)-3-hydroxyoleyleoyl-CoA | peroxisome | 4.2.1.17 | HADHA and EHHADH and ECI1 and ECI2 | -
3-Hydroxyacyl Coenzyme A Dehydrogenase | (S)-3-hydroxyoleyleoyl-CoA + NAD+ → 3-oxooleoyl-CoA + H+ + NADH | peroxisome | 1.1.1.35, 1.1.1.211 | ACAA1 and EHHADH and HSD17B4 | -
Acetyl Coenzyme A C-Acyltransferase | 3-oxooleoyl-CoA + CoA → 7-hexadecenoyl-CoA + acetyl-CoA | peroxisome | 2.3.1.16 | ACAA1 and MYO5B | -
Acyl Coenzyme A Oxidase | 7-hexadecenoyl-CoA + O2 → H2O2 + trans,cis-hexadeca-2,7-dienoyl-CoA | peroxisome | 1.3.3.6 | ACOX3 or ACOX1 | 1047780, 8973539, 11135616
Enoyl Coenzyme A Hydratase | H2O + trans,cis-hexadeca-2,7-dienoyl-CoA → (S)-3-hydroxy-7-hexadecenoyl-CoA | peroxisome | 4.2.1.17 | HADHA and EHHADH and ECI1 and ECI2 | 9920399, 10407780, 9568246, 7923814
3-Hydroxyacyl Coenzyme A Dehydrogenase | (S)-3-hydroxy-7-hexadecenoyl-CoA + NAD+ → 3-oxo-7-hexadecenoyl-CoA + H+ + NADH | peroxisome | 1.1.1.35, 1.1.1.211 | ACAA1 and EHHADH and HSD17B4 | 7923814, 8319713, 11427448, 9920399
Acetyl Coenzyme A C-Acyltransferase | 3-oxo-7-hexadecenoyl-CoA + CoA → 5-tetradecenoyl-CoA + acetyl-CoA | peroxisome | 2.3.1.16 | ACAA1 and MYO5B | 7923814, 9920399, 9568246
Acyl Coenzyme A Oxidase | 5-tetradecenoyl-CoA + O2 → H2O2 + trans,cis-myristo-2,5-dienoyl-CoA | peroxisome | 1.3.3.6 | ACOX3 or ACOX1 | 1047780, 8973539, 11135616
Enoyl Coenzyme A Hydratase | H2O + trans,cis-myristo-2,5-dienoyl-CoA → cis-(3S)-hydroxytetradec-5-enoyl-CoA | peroxisome | 4.2.1.17 | HADHA and EHHADH and ECI1 and ECI2 | 9568246, 7923814, 9920399, 10407780
3-Hydroxyacyl Coenzyme A Dehydrogenase | cis-(3S)-hydroxytetradec-5-enoyl-CoA + NAD+ → 3-oxomyrist-5-enoyl-CoA + H+ + NADH | peroxisome | 1.1.1.35, 1.1.1.211 | ACAA1 and EHHADH and HSD17B4 | 8319713, 11427448, 9920399, 7923814
Acetyl Coenzyme A C-Acyltransferase | 3-oxomyrist-5-enoyl-CoA + CoA → (3Z)-dodecenoyl-CoA + acetyl-CoA | peroxisome | 2.3.1.16 | ACAA1 and MYO5B | 9920399, 9568246, 7923814
HMR_3355 | (2E)-dodecenoyl-CoA ⇌ (3Z)-dodecenoyl-CoA | peroxisome | 5.3.3.8 | HADHA and EHHADH and ECI1 and ECI2 | 8486162
HMR_3364 | O2 + palmitoleoyl-CoA → H2O2 + trans,cis-hexadeca-2,9-dienoyl-CoA | peroxisome | 1.3.3.6 | ACOX3 or ACOX1 | 1047780, 8973539, 11135616
HMR_3365 | H2O + trans,cis-hexadeca-2,9-dienoyl-CoA → (S)-3-hydroxypalmitoleoyl-CoA | peroxisome | 4.2.1.17 | HADHA and EHHADH and ECI1 and ECI2 | 9920399, 10407780, 9568246, 7923814
HMR_3367 | (S)-3-hydroxypalmitoleoyl-CoA + NAD+ → 3-oxopalmitoleoyl-CoA + H+ + NADH | peroxisome | 1.1.1.35, 1.1.1.211 | ACAA1 and EHHADH and HSD17B4 | 7923814, 8319713, 11427448, 9920399
HMR_3368 | 3-oxopalmitoleoyl-CoA + CoA → (7Z)-tetradecenoyl-CoA + acetyl-CoA | peroxisome | 2.3.1.16 | ACAA1 and MYO5B | 7923814, 9920399, 9568246
HMR_3369 | (7Z)-tetradecenoyl-CoA + O2 → H2O2 + trans,cis-myristo-2,7-dienoyl-CoA | peroxisome | 1.3.3.6 | ACOX3 or ACOX1 | 1047780, 8973539, 11135616
HMR_3370 | H2O + trans,cis-myristo-2,7-dienoyl-CoA → cis-(3S)-hydroxytetradec-7-enoyl-CoA | peroxisome | 4.2.1.17 | HADHA and EHHADH and ECI1 and ECI2 | 9568246, 7923814, 9920399, 10407780
HMR_3372 | cis-(3S)-hydroxytetradec-7-enoyl-CoA + NAD+ → 3-oxomyrist-7-enoyl-CoA + H+ + NADH | peroxisome | 1.1.1.35, 1.1.1.211 | ACAA1 and EHHADH and HSD17B4 | 8319713, 11427448, 9920399, 7923814
HMR_3373 | 3-oxomyrist-7-enoyl-CoA + CoA → (5Z)-dodecenoyl-CoA + acetyl-CoA | peroxisome | 2.3.1.16 | ACAA1 and MYO5B | 9920399, 9568246, 7923814
HMR_3375 | (2E)-dodecenoyl-CoA ⇌ (5Z)-dodecenoyl-CoA | peroxisome | 5.3.3.8 | HADHA and EHHADH and ECI1 and ECI2 | -

Genes: ACOX3, ACOX1, HADHA, EHHADH, ECI1, ECI2, ACAA1, HSD17B4, MYO5B

Subsystem: Beta oxidation of unsaturated fatty acids (n-9) (peroxisomal)